One subsystem of AGORA2 Staphylococcus saprophyticus subsp saprophyticus ATCC 15305, a genome-scale metabolic model of Staphylococcus saprophyticus subsp saprophyticus ATCC 15305, version 2.01: 11 reactions and 12 genes.

1. adenylsuccinate lyase, EC 4.3.2.2
   N6-(1,2-Dicarboxyethyl)-AMP <-> AMP + Fumarate  (cytosol)
   Genes: 342451.4.peg.652

2. adenylosuccinate lyase, EC 4.3.2.2
   (S)-2-[5-Amino-1-(5-phospho-D-ribosyl)imidazole-4-carboxamido]succinate <-> 5-Amino-1-(5-Phospho-D-ribosyl)imidazole-4-carboxamide + Fumarate  (cytosol)
   Genes: 342451.4.peg.652

3. Phosphoribosylaminoimidazolecarboxamide Formyltransferase, EC 2.1.2.3
   10-Formyltetrahydrofolate + 5-Amino-1-(5-Phospho-D-ribosyl)imidazole-4-carboxamide <-> 5-Formamido-1-(5-phospho-D-ribosyl)imidazole-4-carboxamide + 5,6,7,8-Tetrahydrofolate  (cytosol)
   Genes: 342451.11.1716_12.peg

4. IMP Cyclohydrolase, EC 2.1.2.3, 3.5.4.10
   H2O + IMP <-> 5-Formamido-1-(5-phospho-D-ribosyl)imidazole-4-carboxamide  (cytosol)
   Genes: 342451.11.1716_12.peg

5. Glutamine Phosphoribosyldiphosphate Amidotransferase, EC 2.4.2.14
   L-glutamine + H2O + 5-Phospho-alpha-D-ribose 1-diphosphate -> L-glutamate + Diphosphate + 5-Phospho-beta-D-ribosylamine  (cytosol)
   Genes: 342451.11.1719.peg

6. phosphoribosylglycinamide synthetase, EC 6.3.4.13
   ATP + Glycine + 5-Phospho-beta-D-ribosylamine -> ADP + N1-(5-Phospho-D-ribosyl)glycinamide + H+ + phosphate  (cytosol)
   Genes: 342451.11.1715.peg

7. phosphoribosylglycinamide formyltransferase, irreversible, EC 2.1.2.2
   10-Formyltetrahydrofolate + N1-(5-Phospho-D-ribosyl)glycinamide -> N2-Formyl-N1-(5-phospho-D-ribosyl)glycinamide + H+ + 5,6,7,8-Tetrahydrofolate  (cytosol)
   Genes: 342451.11.1717_3.peg

8. Phosphoribosylformylglycinamidine Synthase, EC 6.3.5.3
   ATP + N2-Formyl-N1-(5-phospho-D-ribosyl)glycinamide + L-glutamine + H2O -> ADP + 2-(Formamido)-N1-(5-phospho-D-ribosyl)acetamidine + L-glutamate + H+ + phosphate  (cytosol)
   Genes: 342451.11.1720_5.peg or 342451.11.1721_6.peg or 342451.11.1722_7.peg

9. phosphoribosylaminoimidazole synthase, EC 6.3.3.1
   ATP + 2-(Formamido)-N1-(5-phospho-D-ribosyl)acetamidine -> ADP + 5-amino-1-(5-phospho-D-ribosyl)imidazole + 2 H+ + phosphate  (cytosol)
   Genes: 342451.11.1718_8.peg

10. Phosphoribosylaminoimidazole carboxylase, EC 4.1.1.21
   5-amino-1-(5-phospho-D-ribosyl)imidazole + ATP + Bicarbonate -> 5-amino-1-(5-phospho-D-ribosyl)imidazole-4-carboxylate + ADP + H+ + phosphate  (cytosol)
   Genes: 342451.11.1724_9.peg or 342451.11.1725_22.peg

11. phosphoribosylaminoimidazolesuccinocarboxamide synthase, EC 6.3.2.6
   5-amino-1-(5-phospho-D-ribosyl)imidazole-4-carboxylate + L-aspartate + ATP -> (S)-2-[5-Amino-1-(5-phospho-D-ribosyl)imidazole-4-carboxamido]succinate + ADP + H+ + phosphate  (cytosol)
   Genes: 342451.11.1723_10.peg

Subsystem: Purine synthesis